RA9 (SystemsBioinformatics/pub-data): catechol degradation to beta-ketoadipate
Organism: Pseudomonas putida KT2440
4 reactions and 5 genes.

- catechol + oxygen → cis,cis-muconate + 2 H+ in the system. catechol-1,2-dioxygenase;catechol 1,2-dioxygenase (EC 1.13.11.1), encoded by PP_3166 or PP_3713.
- cis,cis-muconate + H+ → (+)-muconolactone in the system. muconate cycloisomerase;2,5-dihydro-5-oxofuran-2-acetate lyase (decyclizing);(+)-muconolactone cycloisomerase (EC 5.5.1.1), encoded by PP_3715. PMID 17172348.
- (+)-muconolactone → (4,5-dihydro-5-oxofuran-2-yl)-acetate in the system. muconolactone isomerase (EC 5.3.3.4), encoded by PP_3714.
- (4,5-dihydro-5-oxofuran-2-yl)-acetate + H2O → 3-oxoadipate + H+ in the system. beta-ketoadipate enol-lactone hydrolase (EC 3.1.1.24), encoded by PP_1380.